# Toluene degradation - Salmonella enterica subsp. enterica serovar Cubana
KEGG pathway seec00623
Organism: Salmonella enterica subsp. enterica serovar Cubana (Prokaryotes > Bacteria > Enterobacteria > Salmonella)
Genes are placed on KEGG's reference pathway by orthology. The organism may not use every step.
Class: Metabolism > Xenobiotics biodegradation and metabolism

## Reactions
3-Chloro-2-methyldienelactone => 3-Chloro-2-methylmaleylacetate. 3-Chloro-2-methyldienelactone + H2O <=> 3-Chloro-2-methylmaleylacetate (R09220, EC 3.1.1.45). Catalysed by carboxymethylenebutenolidase: CFSAN002050_02720.
2-Chloro-5-methyl-cis-dienelactone => 2-Chloro-5-methylmaleylacetate. 2-Chloro-5-methyl-cis-dienelactone + H2O <=> 2-Chloro-5-methylmaleylacetate (R09222, EC 3.1.1.45). Catalysed by carboxymethylenebutenolidase: CFSAN002050_02720.
